Lactobacillus rhamnosus strain Lrh10 (Tjmoutinho/Lactobacillus): Ubiquinone and other terpenoid-quinone biosynthesis
Organism: Lacticaseibacillus rhamnosus
7 reactions and 7 genes.
The model file names no subsystems; reactions are grouped by the subsystem or pathway that their identifiers have in BiGG, VMH, KEGG or MetaCyc, so a group may be only a fragment of its pathway.

- 2-Oxoglutarate + L-Tyrosine <-> L-Glutamate + p-hydroxyphenylpyruvate in the cytosol. L-Tyrosine:2-oxoglutarate aminotransferase (EC 2.6.1.1, 2.6.1.5, 2.6.1.57), encoded by (47715_._170_._peg_._2148 or 47715_._170_._peg_._48) or (47715_._170_._peg_._1189 or 47715_._170_._peg_._742 or 47715_._170_._peg_._743) or (47715_._170_._peg_._2101 or 47715_._170_._peg_._460).
- S-Adenosyl-L-methionine + 2-Octaprenyl-6-hydroxyphenol -> S-Adenosyl-homocysteine + H+ + 2-Octaprenyl-6-methoxyphenol in the cytosol. S-adenosyl-L-methionine:3-(all-trans-octaprenyl)benzene-1,2-diol 2-O-methyltransferase (EC 2.1.1.222), no gene assigned.
- S-Adenosyl-L-methionine + 2-Octaprenyl-6-methoxy-1,4-benzoquinone -> S-Adenosyl-homocysteine + H+ + 2-Octaprenyl-3-methyl-6-methoxy-1,4-benzoquinone in the cytosol. rxn03397_c (EC 2.1.1.201), no gene assigned.
- NADPH + O2 + H+ + 2-Octaprenyl-3-methyl-6-methoxy-1,4-benzoquinone -> H2O + NADP + 2-Octaprenyl-3-methyl-5-hydroxy-6-methoxy-1,4-benzoquinone in the cytosol. 2-Octaprenyl-3-methyl-6-methoxy-1,4-benzoquinone ,NADPH2:oxygen oxidoreductase (EC 1.14.13.-), no gene assigned.
- S-Adenosyl-L-methionine + 2-Octaprenyl-3-methyl-5-hydroxy-6-methoxy-1,4-benzoquinone -> S-Adenosyl-homocysteine + H+ + Ubiquinone-8 in the cytosol. 3-demethylubiquinone-9 3-o-methyltransferase (EC 2.1.1.64), no gene assigned.
- 4-Hydroxybenzoate + Farnesylfarnesylgeraniol -> PPi + H+ + 3-Octaprenyl-4-hydroxybenzoate in the cytosol. all-trans-octaprenyl-diphosphate:4-hydroxybenzoate 3-octaprenyltransferase (EC 2.5.1.-, 2.5.1.39), no gene assigned.
- H+ + 3-Octaprenyl-4-hydroxybenzoate -> CO2 + 2-Octaprenylphenol in the cytosol. 3-octaprenyl-4-hydroxybenzoate carboxy-lyase (EC 4.1.1.-), no gene assigned.

Genes: 47715_._170_._peg_._2148, 47715_._170_._peg_._48, 47715_._170_._peg_._1189, 47715_._170_._peg_._742, 47715_._170_._peg_._743, 47715_._170_._peg_._2101, 47715_._170_._peg_._460